Pathway: Biosynthesis of secondary metabolites - Marinobacter alkaliphilus (part 1 of 3)
KEGG pathway mall01110
Organism: Marinobacter alkaliphilus (Prokaryotes > Bacteria > other Gammaproteobacteria > Marinobacter)
The steps and any description are KEGG's general ones. This genome's genes are matched to them by orthology.
Class: Pathway map

Valine/isoleucine biosynthesis, pyruvate => valine / 2-oxobutanoate => isoleucine (module M00019, complete in this genome)
(1) Pyruvate <=> (S)-2-Acetolactate. (S)-2-Acetolactate + CO2 <=> 2 Pyruvate (R00226, EC 2.2.1.6). Catalysed by acetolactate synthase I/II/III large subunit: PBN92_03940, PBN92_04625, ilvG (PBN92_05950), PBN92_16930; acetolactate synthase I/III small subunit: ilvN (PBN92_03945); acetolactate synthase II small subunit: PBN92_05945.
(2) (S)-2-Acetolactate <=> 3-Hydroxy-3-methyl-2-oxobutanoic acid (R05071, EC 1.1.1.86). Catalysed by ketol-acid reductoisomerase: ilvC (PBN92_03950).
(3) 3-Hydroxy-3-methyl-2-oxobutanoic acid <=> (R)-2,3-Dihydroxy-3-methylbutanoate. (R)-2,3-Dihydroxy-3-methylbutanoate + NADP+ <=> 3-Hydroxy-3-methyl-2-oxobutanoic acid + NADPH + H+ (R04440, EC 1.1.1.86). Catalysed by ketol-acid reductoisomerase: ilvC.
  Alternative to steps 2-3: (S)-2-Acetolactate => (R)-2,3-Dihydroxy-3-methylbutanoate. (R)-2,3-Dihydroxy-3-methylbutanoate + NADP+ <=> (S)-2-Acetolactate + NADPH + H+ (R04439, EC 1.1.1.86). Catalysed by ketol-acid reductoisomerase: ilvC.
(4) (R)-2,3-Dihydroxy-3-methylbutanoate <=> 3-Methyl-2-oxobutanoic acid. (R)-2,3-Dihydroxy-3-methylbutanoate <=> 3-Methyl-2-oxobutanoic acid + H2O (R04441, EC 4.2.1.9). Catalysed by dihydroxy-acid dehydratase: ilvD (PBN92_04270), ilvD (PBN92_05940).
(5) 3-Methyl-2-oxobutanoic acid <=> L-Valine. L-Valine + 2-Oxoglutarate <=> 3-Methyl-2-oxobutanoic acid + L-Glutamate (R01214, EC 2.6.1.42). Catalysed by branched-chain amino acid aminotransferase: PBN92_03435.
(6) New starting compound: 2-Oxobutanoate <=> (S)-2-Aceto-2-hydroxybutanoate. Pyruvate + 2-Oxobutanoate <=> (S)-2-Aceto-2-hydroxybutanoate + CO2 (R08648, EC 2.2.1.6). Catalysed by acetolactate synthase I/II/III large subunit: PBN92_03940, PBN92_04625, ilvG, PBN92_16930; acetolactate synthase I/III small subunit: ilvN; acetolactate synthase II small subunit: PBN92_05945.
(7) (S)-2-Aceto-2-hydroxybutanoate <=> (R)-3-Hydroxy-3-methyl-2-oxopentanoate (R05069, EC 1.1.1.86). Catalysed by ketol-acid reductoisomerase: ilvC.
(8) (R)-3-Hydroxy-3-methyl-2-oxopentanoate <=> (R)-2,3-Dihydroxy-3-methylpentanoate. (R)-2,3-Dihydroxy-3-methylpentanoate + NADP+ <=> (R)-3-Hydroxy-3-methyl-2-oxopentanoate + NADPH + H+ (R05068, EC 1.1.1.86). Catalysed by ketol-acid reductoisomerase: ilvC.
(9) (R)-2,3-Dihydroxy-3-methylpentanoate <=> (S)-3-Methyl-2-oxopentanoic acid. (R)-2,3-Dihydroxy-3-methylpentanoate <=> (S)-3-Methyl-2-oxopentanoic acid + H2O (R05070, EC 4.2.1.9). Catalysed by dihydroxy-acid dehydratase: ilvD.
(10) (S)-3-Methyl-2-oxopentanoic acid <=> L-Isoleucine. L-Isoleucine + 2-Oxoglutarate <=> (S)-3-Methyl-2-oxopentanoic acid + L-Glutamate (R02199, EC 2.6.1.42). Catalysed by branched-chain amino acid aminotransferase: PBN92_03435.

Histidine biosynthesis, PRPP => histidine (module M00026, complete in this genome)
(1) 5-Phospho-alpha-D-ribose 1-diphosphate <=> 1-(5-Phospho-D-ribosyl)-ATP. 1-(5-Phospho-D-ribosyl)-ATP + Diphosphate <=> ATP + 5-Phospho-alpha-D-ribose 1-diphosphate (R01071, EC 2.4.2.17). Catalysed by ATP phosphoribosyltransferase: hisG (PBN92_13520); ATP phosphoribosyltransferase regulatory subunit: PBN92_13835.
(2) 1-(5-Phospho-D-ribosyl)-ATP <=> Phosphoribosyl-AMP. 1-(5-Phospho-D-ribosyl)-ATP + H2O <=> Phosphoribosyl-AMP + Diphosphate (R04035, EC 3.6.1.31). Catalysed by phosphoribosyl-ATP pyrophosphohydrolase: PBN92_17240.
(3) Phosphoribosyl-AMP <=> 5-(5-Phospho-D-ribosylaminoformimino)-1-(5-phosphoribosyl)-imidazole-4-carboxamide. Phosphoribosyl-AMP + H2O <=> 5-(5-Phospho-D-ribosylaminoformimino)-1-(5-phosphoribosyl)-imidazole-4-carboxamide (R04037, EC 3.5.4.19). Catalysed by phosphoribosyl-AMP cyclohydrolase: hisI (PBN92_14645), hisI (PBN92_17235).
(4) 5-(5-Phospho-D-ribosylaminoformimino)-1-(5-phosphoribosyl)-imidazole-4-carboxamide <=> N-(5'-Phospho-D-1'-ribulosylformimino)-5-amino-1-(5''-phospho-D-ribosyl)-4-imidazolecarboxamide (R04640, EC 5.3.1.16). Catalysed by phosphoribosylformimino-5-aminoimidazole carboxamide ribotide isomerase: hisA (PBN92_16300).
(5) N-(5'-Phospho-D-1'-ribulosylformimino)-5-amino-1-(5''-phospho-D-ribosyl)-4-imidazolecarboxamide <=> D-erythro-1-(Imidazol-4-yl)glycerol 3-phosphate. N-(5'-Phospho-D-1'-ribulosylformimino)-5-amino-1-(5''-phospho-D-ribosyl)-4-imidazolecarboxamide + L-Glutamine <=> D-erythro-1-(Imidazol-4-yl)glycerol 3-phosphate + 1-(5'-Phosphoribosyl)-5-amino-4-imidazolecarboxamide + L-Glutamate (R04558, EC 4.3.2.10). Catalysed by imidazole glycerol-phosphate synthase subunit HisF: hisF (PBN92_16295); imidazole glycerol-phosphate synthase subunit HisH: hisH (PBN92_16305).
(6) D-erythro-1-(Imidazol-4-yl)glycerol 3-phosphate <=> 3-(Imidazol-4-yl)-2-oxopropyl phosphate. D-erythro-1-(Imidazol-4-yl)glycerol 3-phosphate <=> 3-(Imidazol-4-yl)-2-oxopropyl phosphate + H2O (R03457, EC 4.2.1.19). Catalysed by imidazoleglycerol-phosphate dehydratase: hisB (PBN92_16310).
(7) 3-(Imidazol-4-yl)-2-oxopropyl phosphate <=> L-Histidinol phosphate. L-Histidinol phosphate + 2-Oxoglutarate <=> 3-(Imidazol-4-yl)-2-oxopropyl phosphate + L-Glutamate (R03243, EC 2.6.1.9). Catalysed by histidinol-phosphate aminotransferase: hisC (PBN92_11510), hisC (PBN92_13510).
(8) L-Histidinol phosphate <=> L-Histidinol. L-Histidinol phosphate + H2O <=> L-Histidinol + Orthophosphate (R03013, EC 3.1.3.15). Catalysed by histidinol-phosphatase: PBN92_03605.
(9) L-Histidinol <=> L-Histidinal. L-Histidinol + NAD+ <=> L-Histidinal + NADH + H+ (R03012, EC 1.1.1.23). Catalysed by histidinol dehydrogenase: hisD (PBN92_13515).
(10) L-Histidinal <=> L-Histidine. L-Histidinal + H2O + NAD+ <=> L-Histidine + NADH + H+ (R01163, EC 1.1.1.23). Catalysed by histidinol dehydrogenase: hisD.

Heme biosynthesis, plants and bacteria, glutamate => heme (module M00121, complete in this genome)
(1) L-Glutamate <=> L-Glutamyl-tRNA(Glu). tRNA(Glu) + L-Glutamate + ATP <=> L-Glutamyl-tRNA(Glu) + Diphosphate + AMP (R05578, EC 6.1.1.17). Catalysed by glutamyl-tRNA synthetase: gltX (PBN92_07915).
(2) L-Glutamyl-tRNA(Glu) <=> (S)-4-Amino-5-oxopentanoate. L-Glutamyl-tRNA(Glu) + NADPH + H+ <=> (S)-4-Amino-5-oxopentanoate + tRNA(Glu) + NADP+ (R04109, EC 1.2.1.70). Catalysed by glutamyl-tRNA reductase: hemA (PBN92_04545).
(3) (S)-4-Amino-5-oxopentanoate <=> 5-Aminolevulinate. 5-Aminolevulinate <=> (S)-4-Amino-5-oxopentanoate (R02272, EC 5.4.3.8). Catalysed by glutamate-1-semialdehyde 2,1-aminomutase: hemL (PBN92_02890).
(4) 5-Aminolevulinate <=> Porphobilinogen. 2 5-Aminolevulinate <=> Porphobilinogen + 2 H2O (R00036, EC 4.2.1.24). Catalysed by porphobilinogen synthase: hemB (PBN92_18115).
(5) Porphobilinogen <=> Hydroxymethylbilane. 4 Porphobilinogen + H2O <=> Hydroxymethylbilane + 4 Ammonia (R00084, EC 2.5.1.61). Catalysed by hydroxymethylbilane synthase: hemC (PBN92_02340).
(6) Hydroxymethylbilane <=> Uroporphyrinogen III. Hydroxymethylbilane <=> Uroporphyrinogen III + H2O (R03165, EC 4.2.1.75). Catalysed by uroporphyrinogen-III synthase: PBN92_02335.
(7) Uroporphyrinogen III <=> Coproporphyrinogen III. Uroporphyrinogen III <=> Coproporphyrinogen III + 4 CO2 (R03197, EC 4.1.1.37). Catalysed by uroporphyrinogen decarboxylase: hemE (PBN92_03720).
(8) Coproporphyrinogen III <=> Protoporphyrinogen IX. Coproporphyrinogen III + Oxygen <=> Protoporphyrinogen IX + 2 CO2 + 2 H2O (R03220, EC 1.3.3.3). Catalysed by coproporphyrinogen III oxidase: hemF (PBN92_00180). Alternatively: Coproporphyrinogen III + 2 S-Adenosyl-L-methionine <=> Protoporphyrinogen IX + 2 CO2 + 2 L-Methionine + 2 5'-Deoxyadenosine (R06895, EC 1.3.98.3). Catalysed by oxygen-independent coproporphyrinogen III oxidase: hemN (PBN92_15700).
(9) Protoporphyrinogen IX => Protoporphyrin. Protoporphyrinogen IX + 3 Acceptor <=> Protoporphyrin + 3 Reduced acceptor (R12605, EC 1.3.99.-). Catalysed by protoporphyrinogen IX oxidase: hemJ (PBN92_02905).
(10) Protoporphyrin <=> Heme. Protoporphyrin + Fe2+ <=> Heme + 2 H+ (R00310, EC 4.98.1.1). Catalysed by protoporphyrin/coproporphyrin ferrochelatase: hemH (PBN92_09820).

Ubiquinone biosynthesis, prokaryotes, chorismate (+ polyprenyl-PP) => ubiquinol (module M00117, complete in this genome)
(1) Chorismate <=> 4-Hydroxybenzoate. 4-Hydroxybenzoate + Pyruvate <=> Chorismate (R01302, EC 4.1.3.40). Catalysed by chorismate lyase: PBN92_18190.
(2) 4-Hydroxybenzoate + all-trans-Polyprenyl diphosphate <=> 4-Hydroxy-3-polyprenylbenzoate. all-trans-Polyprenyl diphosphate + 4-Hydroxybenzoate <=> 4-Hydroxy-3-polyprenylbenzoate + Diphosphate (R05000, EC 2.5.1.39). Catalysed by 4-hydroxybenzoate polyprenyltransferase: ubiA (PBN92_18195).
(3) 4-Hydroxy-3-polyprenylbenzoate <=> 2-Polyprenylphenol. 2-Polyprenylphenol + CO2 <=> 4-Hydroxy-3-polyprenylbenzoate (R04985, EC 4.1.1.98). Catalysed by 4-hydroxy-3-polyprenylbenzoate decarboxylase: ubiD (PBN92_02315); flavin prenyltransferase: PBN92_04385.
(4) 2-Polyprenylphenol <=> 2-Polyprenyl-6-hydroxyphenol. 2-Polyprenylphenol + NADPH + H+ + Oxygen <=> 2-Polyprenyl-6-hydroxyphenol + NADP+ + H2O (R08768, EC 1.14.13.240). Catalysed by 2-polyprenylphenol 6-hydroxylase: PBN92_17265.
(5) 2-Polyprenyl-6-hydroxyphenol <=> 2-Polyprenyl-6-methoxyphenol. 2-Polyprenyl-6-hydroxyphenol + S-Adenosyl-L-methionine <=> 2-Polyprenyl-6-methoxyphenol + S-Adenosyl-L-homocysteine (R08769, EC 2.1.1.222). Catalysed by 2-polyprenyl-6-hydroxyphenyl methylase / 3-demethylubiquinone-9 3-methyltransferase: ubiG (PBN92_12280).
(6) 2-Polyprenyl-6-methoxyphenol <=> 2-Methoxy-6-all-trans-polyprenyl-1,4-benzoquinol. 2-Polyprenyl-6-methoxyphenol + Oxygen <=> 2-Methoxy-6-all-trans-polyprenyl-1,4-benzoquinol + H2O (R12658, EC 1.14.13.-). Catalysed by 2-octaprenyl-6-methoxyphenol hydroxylase: ubiH (PBN92_17270).
(7) 2-Methoxy-6-all-trans-polyprenyl-1,4-benzoquinol <=> 5-Methoxy-2-methyl-3-(all-trans-polyprenyl)benzene-1,4-diol. S-Adenosyl-L-methionine + 2-Methoxy-6-all-trans-polyprenyl-1,4-benzoquinol <=> S-Adenosyl-L-homocysteine + 5-Methoxy-2-methyl-3-(all-trans-polyprenyl)benzene-1,4-diol (R09737, EC 2.1.1.201). Catalysed by demethylmenaquinone methyltransferase / 2-methoxy-6-polyprenyl-1,4-benzoquinol methylase: ubiE (PBN92_17220).
(8) 5-Methoxy-2-methyl-3-(all-trans-polyprenyl)benzene-1,4-diol <=> 3-Demethylubiquinol. 5-Methoxy-2-methyl-3-(all-trans-polyprenyl)benzene-1,4-diol + Reduced acceptor + Oxygen <=> 3-Demethylubiquinol + Acceptor + H2O (R12067, EC 1.14.99.60). Catalysed by 3-demethoxyubiquinol 3-hydroxylase: PBN92_18330.
(9) 3-Demethylubiquinol <=> Ubiquinol. S-Adenosyl-L-methionine + 3-Demethylubiquinol <=> S-Adenosyl-L-homocysteine + Ubiquinol (R12657, EC 2.1.1.64). Catalysed by 2-polyprenyl-6-hydroxyphenyl methylase / 3-demethylubiquinone-9 3-methyltransferase: ubiG.

Ubiquinone biosynthesis, O2-independent, prokaryotes, chorismate (+ polyprenyl-PP) => ubiquinol (module M00989, complete in this genome)
(1) Chorismate <=> 4-Hydroxybenzoate. Reaction R01302 (PBN92_18190), as in step 1 of module M00117.
(2) 4-Hydroxybenzoate + all-trans-Polyprenyl diphosphate <=> 4-Hydroxy-3-polyprenylbenzoate. Reaction R05000 (ubiA), as in step 2 of module M00117.
(3) 4-Hydroxy-3-polyprenylbenzoate <=> 2-Polyprenylphenol. Reaction R04985 (ubiD, PBN92_04385), as in step 3 of module M00117.
(4) 2-Polyprenylphenol <=> 2-Polyprenyl-6-hydroxyphenol. 2-Polyprenylphenol + Prephenate + Acceptor <=> 2-Polyprenyl-6-hydroxyphenol + Phenylpyruvate + CO2 + Reduced acceptor (R13439, EC 1.97.1.15). Catalysed by 2-(all-trans-polyprenyl)phenol 6-hydroxylase (prephenate) UbiU: PBN92_15690; 2-(all-trans-polyprenyl)phenol 6-hydroxylase (prephenate) UbiV: PBN92_15685.
(5) 2-Polyprenyl-6-hydroxyphenol <=> 2-Polyprenyl-6-methoxyphenol. Reaction R08769 (ubiG), as in step 5 of module M00117.
(6) 2-Polyprenyl-6-methoxyphenol <=> 2-Methoxy-6-all-trans-polyprenyl-1,4-benzoquinol. 2-Polyprenyl-6-methoxyphenol + Prephenate + Acceptor <=> 2-Methoxy-6-all-trans-polyprenyl-1,4-benzoquinol + Phenylpyruvate + CO2 + Reduced acceptor (R13440, EC 1.97.1.15). Catalysed by 2-(all-trans-polyprenyl)phenol 6-hydroxylase (prephenate) UbiU: PBN92_15690; 2-(all-trans-polyprenyl)phenol 6-hydroxylase (prephenate) UbiV: PBN92_15685.
(7) 2-Methoxy-6-all-trans-polyprenyl-1,4-benzoquinol <=> 5-Methoxy-2-methyl-3-(all-trans-polyprenyl)benzene-1,4-diol. Reaction R09737 (ubiE), as in step 7 of module M00117.
(8) 5-Methoxy-2-methyl-3-(all-trans-polyprenyl)benzene-1,4-diol <=> 3-Demethylubiquinol. 5-Methoxy-2-methyl-3-(all-trans-polyprenyl)benzene-1,4-diol + Prephenate + Acceptor <=> 3-Demethylubiquinol + Phenylpyruvate + CO2 + Reduced acceptor (R13441, EC 1.97.1.15). Catalysed by 2-(all-trans-polyprenyl)phenol 6-hydroxylase (prephenate) UbiU: PBN92_15690; 2-(all-trans-polyprenyl)phenol 6-hydroxylase (prephenate) UbiV: PBN92_15685.
(9) 3-Demethylubiquinol <=> Ubiquinol. Reaction R12657 (ubiG), as in step 9 of module M00117.

Shikimate pathway, phosphoenolpyruvate + erythrose-4P => chorismate (module M00022, complete in this genome)
(1) Phosphoenolpyruvate + D-Erythrose 4-phosphate <=> 2-Dehydro-3-deoxy-D-arabino-heptonate 7-phosphate. Phosphoenolpyruvate + D-Erythrose 4-phosphate + H2O <=> 2-Dehydro-3-deoxy-D-arabino-heptonate 7-phosphate + Orthophosphate (R01826, EC 2.5.1.54). Catalysed by 3-deoxy-7-phosphoheptulonate synthase: PBN92_09660, PBN92_17660; 3-deoxy-7-phosphoheptulonate synthase: PBN92_07755.
(2) 2-Dehydro-3-deoxy-D-arabino-heptonate 7-phosphate <=> 3-Dehydroquinate. 2-Dehydro-3-deoxy-D-arabino-heptonate 7-phosphate <=> 3-Dehydroquinate + Orthophosphate (R03083, EC 4.2.3.4). Catalysed by 3-dehydroquinate synthase: aroB (PBN92_03700).
(3) 3-Dehydroquinate <=> 3-Dehydroshikimate. 3-Dehydroquinate <=> 3-Dehydroshikimate + H2O (R03084, EC 4.2.1.10). Catalysed by 3-dehydroquinate dehydratase II: aroQ (PBN92_17410).
(4) 3-Dehydroshikimate <=> Shikimate. Shikimate + NADP+ <=> 3-Dehydroshikimate + NADPH + H+ (R02413, EC 1.1.1.25). Catalysed by shikimate dehydrogenase: aroE (PBN92_00185).
(5) Shikimate <=> Shikimate 3-phosphate. ATP + Shikimate <=> ADP + Shikimate 3-phosphate (R02412, EC 2.7.1.71). Catalysed by shikimate kinase: aroK (PBN92_03695), PBN92_07280.
(6) Shikimate 3-phosphate <=> 5-O-(1-Carboxyvinyl)-3-phosphoshikimate. Phosphoenolpyruvate + Shikimate 3-phosphate <=> Orthophosphate + 5-O-(1-Carboxyvinyl)-3-phosphoshikimate (R03460, EC 2.5.1.19). Catalysed by cyclohexadieny/prephenate dehydrogenase / 3-phosphoshikimate 1-carboxyvinyltransferase: PBN92_11505.
(7) 5-O-(1-Carboxyvinyl)-3-phosphoshikimate <=> Chorismate. 5-O-(1-Carboxyvinyl)-3-phosphoshikimate <=> Chorismate + Orthophosphate (R01714, EC 4.2.3.5). Catalysed by chorismate synthase: aroC (PBN92_09540).

Tryptophan biosynthesis, chorismate => tryptophan (module M00023, complete in this genome)
(1) Chorismate <=> Anthranilate. Chorismate + Ammonia <=> Anthranilate + Pyruvate + H2O (R00985, EC 4.1.3.27). Catalysed by anthranilate synthase component I: trpE (PBN92_17810); anthranilate synthase component II: PBN92_17815. Alternatively: Chorismate + L-Glutamine <=> Anthranilate + Pyruvate + L-Glutamate (R00986, EC 4.1.3.27). Catalysed by anthranilate synthase component I: trpE; anthranilate synthase component II: PBN92_17815.
(2) Anthranilate <=> N-(5-Phospho-D-ribosyl)anthranilate. N-(5-Phospho-D-ribosyl)anthranilate + Diphosphate <=> Anthranilate + 5-Phospho-alpha-D-ribose 1-diphosphate (R01073, EC 2.4.2.18). Catalysed by anthranilate phosphoribosyltransferase: trpD (PBN92_17820).
(3) N-(5-Phospho-D-ribosyl)anthranilate <=> 1-(2-Carboxyphenylamino)-1-deoxy-D-ribulose 5-phosphate (R03509, EC 5.3.1.24). Catalysed by phosphoribosylanthranilate isomerase: PBN92_09590.
(4) 1-(2-Carboxyphenylamino)-1-deoxy-D-ribulose 5-phosphate <=> Indoleglycerol phosphate. 1-(2-Carboxyphenylamino)-1-deoxy-D-ribulose 5-phosphate <=> Indoleglycerol phosphate + CO2 + H2O (R03508, EC 4.1.1.48). Catalysed by indole-3-glycerol phosphate synthase: trpC (PBN92_17825).
(5) Indoleglycerol phosphate <=> L-Tryptophan. L-Serine + Indoleglycerol phosphate <=> L-Tryptophan + D-Glyceraldehyde 3-phosphate + H2O (R02722, EC 4.2.1.20). Catalysed by tryptophan synthase alpha chain: trpA (PBN92_09600); tryptophan synthase beta chain: trpB (PBN92_09595).

Threonine biosynthesis, aspartate => homoserine => threonine (module M00018, complete in this genome)
(1) L-Aspartate <=> 4-Phospho-L-aspartate. ATP + L-Aspartate <=> ADP + 4-Phospho-L-aspartate (R00480, EC 2.7.2.4). Catalysed by aspartate kinase: PBN92_00700, PBN92_11805.
(2) 4-Phospho-L-aspartate <=> L-Aspartate 4-semialdehyde. L-Aspartate 4-semialdehyde + Orthophosphate + NADP+ <=> 4-Phospho-L-aspartate + NADPH + H+ (R02291, EC 1.2.1.11). Catalysed by aspartate-semialdehyde dehydrogenase: asd (PBN92_09575).
(3) L-Aspartate 4-semialdehyde <=> L-Homoserine. L-Homoserine + NAD+ <=> L-Aspartate 4-semialdehyde + NADH + H+ (R01773, EC 1.1.1.3). Catalysed by homoserine dehydrogenase: PBN92_04835. Alternatively: L-Homoserine + NADP+ <=> L-Aspartate 4-semialdehyde + NADPH + H+ (R01775, EC 1.1.1.3). Catalysed by homoserine dehydrogenase: PBN92_04835.
(4) L-Homoserine <=> O-Phospho-L-homoserine. ATP + L-Homoserine <=> ADP + O-Phospho-L-homoserine (R01771, EC 2.7.1.39). Catalysed by phosphoserine / homoserine phosphotransferase: thrH (PBN92_09475).
(5) O-Phospho-L-homoserine <=> L-Threonine. O-Phospho-L-homoserine + H2O <=> L-Threonine + Orthophosphate (R01466, EC 4.2.3.1). Catalysed by threonine synthase: thrC (PBN92_04840).

Leucine biosynthesis, 2-oxoisovalerate => 2-oxoisocaproate (module M00432, complete in this genome)
(1) 3-Methyl-2-oxobutanoic acid + Acetyl-CoA <=> alpha-Isopropylmalate. alpha-Isopropylmalate + CoA <=> Acetyl-CoA + 3-Methyl-2-oxobutanoic acid + H2O (R01213, EC 2.3.3.13). Catalysed by 2-isopropylmalate synthase: PBN92_03995, leuA (PBN92_08785).
(2) alpha-Isopropylmalate <=> (2R,3S)-3-Isopropylmalate. alpha-Isopropylmalate <=> 2-Isopropylmaleate + H2O (R03968, EC 4.2.1.33). Catalysed by 3-isopropylmalate/(R)-2-methylmalate dehydratase large subunit: leuC (PBN92_09560); 3-isopropylmalate/(R)-2-methylmalate dehydratase small subunit: leuD (PBN92_09565). Then: (2R,3S)-3-Isopropylmalate <=> 2-Isopropylmaleate + H2O (R04001, EC 4.2.1.33). Catalysed by 3-isopropylmalate/(R)-2-methylmalate dehydratase large subunit: leuC; 3-isopropylmalate/(R)-2-methylmalate dehydratase small subunit: leuD.
(3) (2R,3S)-3-Isopropylmalate => 4-Methyl-2-oxopentanoate. (2R,3S)-3-Isopropylmalate + NAD+ <=> (2S)-2-Isopropyl-3-oxosuccinate + NADH + H+ (R04426, EC 1.1.1.85). Catalysed by 3-isopropylmalate dehydrogenase: leuB (PBN92_09570). Then: 4-Methyl-2-oxopentanoate + CO2 <=> (2S)-2-Isopropyl-3-oxosuccinate (R01652). Non-enzymatic.

Riboflavin biosynthesis, plants and bacteria, GTP => riboflavin/FMN/FAD (module M00125, partly present)
(1) GTP <=> 2,5-Diamino-6-(5-phospho-D-ribosylamino)pyrimidin-4(3H)-one. GTP + 4 H2O <=> Formate + 2,5-Diamino-6-(5-phospho-D-ribosylamino)pyrimidin-4(3H)-one + 2 Orthophosphate (R00425, EC 3.5.4.25). Catalysed by GTP cyclohydrolase II: ribA (PBN92_04190); 3,4-dihydroxy 2-butanone 4-phosphate synthase / GTP cyclohydrolase II: ribBA (PBN92_03755).
(2) 2,5-Diamino-6-(5-phospho-D-ribosylamino)pyrimidin-4(3H)-one <=> 5-Amino-6-(5'-phosphoribosylamino)uracil. 2,5-Diamino-6-(5-phospho-D-ribosylamino)pyrimidin-4(3H)-one + H2O <=> 5-Amino-6-(5'-phosphoribosylamino)uracil + Ammonia (R03459, EC 3.5.4.26). Catalysed by diaminohydroxyphosphoribosylaminopyrimidine deaminase / 5-amino-6-(5-phosphoribosylamino)uracil reductase: ribD (PBN92_03750), PBN92_09075.
(3) 5-Amino-6-(5'-phosphoribosylamino)uracil <=> 5-Amino-6-(5'-phospho-D-ribitylamino)uracil. 5-Amino-6-(5'-phospho-D-ribitylamino)uracil + NADP+ <=> 5-Amino-6-(5'-phosphoribosylamino)uracil + NADPH + H+ (R03458, EC 1.1.1.193). Catalysed by diaminohydroxyphosphoribosylaminopyrimidine deaminase / 5-amino-6-(5-phosphoribosylamino)uracil reductase: ribD, PBN92_09075.
(4) 5-Amino-6-(5'-phospho-D-ribitylamino)uracil <=> 5-Amino-6-(1-D-ribitylamino)uracil. Reaction R07280. No gene is listed for this step.
(5) New starting compound: D-Ribulose 5-phosphate <=> L-3,4-Dihydroxybutan-2-one 4-phosphate. D-Ribulose 5-phosphate <=> L-3,4-Dihydroxybutan-2-one 4-phosphate + Formate (R07281, EC 4.1.99.12). Catalysed by 3,4-dihydroxy 2-butanone 4-phosphate synthase / GTP cyclohydrolase II: ribBA.
(6) 5-Amino-6-(1-D-ribitylamino)uracil + L-3,4-Dihydroxybutan-2-one 4-phosphate <=> 6,7-Dimethyl-8-(D-ribityl)lumazine. 5-Amino-6-(1-D-ribitylamino)uracil + L-3,4-Dihydroxybutan-2-one 4-phosphate <=> 6,7-Dimethyl-8-(D-ribityl)lumazine + 2 H2O + Orthophosphate (R04457, EC 2.5.1.78). Catalysed by 6,7-dimethyl-8-ribityllumazine synthase: ribE (PBN92_03760).
(7) 6,7-Dimethyl-8-(D-ribityl)lumazine <=> Riboflavin. 2 6,7-Dimethyl-8-(D-ribityl)lumazine <=> Riboflavin + 5-Amino-6-(1-D-ribitylamino)uracil (R00066, EC 2.5.1.9). Catalysed by riboflavin synthase: PBN92_07660.
(8) Riboflavin <=> FMN. ATP + Riboflavin <=> ADP + FMN (R00549, EC 2.7.1.26). Catalysed by riboflavin kinase / FMN adenylyltransferase: ribF (PBN92_03840).
(9) FMN <=> FAD. ATP + FMN <=> Diphosphate + FAD (R00161, EC 2.7.7.2). Catalysed by riboflavin kinase / FMN adenylyltransferase: ribF.

C5 isoprenoid biosynthesis, non-mevalonate pathway (module M00096, partly present)
(1) D-Glyceraldehyde 3-phosphate + Pyruvate <=> 1-Deoxy-D-xylulose 5-phosphate. Pyruvate + D-Glyceraldehyde 3-phosphate <=> 1-Deoxy-D-xylulose 5-phosphate + CO2 (R05636, EC 2.2.1.7). Catalysed by 1-deoxy-D-xylulose-5-phosphate synthase: dxs (PBN92_04195).
(2) 1-Deoxy-D-xylulose 5-phosphate <=> 2-C-Methyl-D-erythritol 4-phosphate. 2-C-Methyl-D-erythritol 4-phosphate + NADP+ <=> 1-Deoxy-D-xylulose 5-phosphate + NADPH + H+ (R05688, EC 1.1.1.267). Catalysed by 1-deoxy-D-xylulose-5-phosphate reductoisomerase: ispC (PBN92_12700).
(3) 2-C-Methyl-D-erythritol 4-phosphate <=> 4-(Cytidine 5'-diphospho)-2-C-methyl-D-erythritol. 2-C-Methyl-D-erythritol 4-phosphate + CTP <=> 4-(Cytidine 5'-diphospho)-2-C-methyl-D-erythritol + Diphosphate (R05633, EC 2.7.7.60). Catalysed by 2-C-methyl-D-erythritol 4-phosphate cytidylyltransferase: ispD (PBN92_12020).
(4) 4-(Cytidine 5'-diphospho)-2-C-methyl-D-erythritol <=> 2-Phospho-4-(cytidine 5'-diphospho)-2-C-methyl-D-erythritol. 4-(Cytidine 5'-diphospho)-2-C-methyl-D-erythritol + ATP <=> 2-Phospho-4-(cytidine 5'-diphospho)-2-C-methyl-D-erythritol + ADP (R05634, EC 2.7.1.148). Catalysed by 4-diphosphocytidyl-2-C-methyl-D-erythritol kinase: ispE (PBN92_04530).
(5) 2-Phospho-4-(cytidine 5'-diphospho)-2-C-methyl-D-erythritol <=> 2-C-Methyl-D-erythritol 2,4-cyclodiphosphate. 2-Phospho-4-(cytidine 5'-diphospho)-2-C-methyl-D-erythritol <=> 2-C-Methyl-D-erythritol 2,4-cyclodiphosphate + CMP (R05637, EC 4.6.1.12). Catalysed by 2-C-methyl-D-erythritol 2,4-cyclodiphosphate synthase: ispF (PBN92_12015).
(6) 2-C-Methyl-D-erythritol 2,4-cyclodiphosphate <=> 1-Hydroxy-2-methyl-2-butenyl 4-diphosphate. 2-C-Methyl-D-erythritol 2,4-cyclodiphosphate + 2 Reduced ferredoxin <=> 1-Hydroxy-2-methyl-2-butenyl 4-diphosphate + H2O + 2 Oxidized ferredoxin (R08689, EC 1.17.7.1). Catalysed by (E)-4-hydroxy-3-methylbut-2-enyl-diphosphate synthase: ispG (PBN92_10980). Alternatively: 1-Hydroxy-2-methyl-2-butenyl 4-diphosphate + H2O + Oxidized flavodoxin <=> 2-C-Methyl-D-erythritol 2,4-cyclodiphosphate + Reduced flavodoxin (R10859, EC 1.17.7.3). Catalysed by (E)-4-hydroxy-3-methylbut-2-enyl-diphosphate synthase: ispG.
(7) 1-Hydroxy-2-methyl-2-butenyl 4-diphosphate <=> Isopentenyl diphosphate. 1-Hydroxy-2-methyl-2-butenyl 4-diphosphate + 2 Reduced ferredoxin + 2 H+ <=> Isopentenyl diphosphate + 2 Oxidized ferredoxin + H2O (R05884, EC 1.17.7.4). Catalysed by 4-hydroxy-3-methylbut-2-en-1-yl diphosphate reductase: ispH (PBN92_03860).
(8) Isopentenyl diphosphate <=> Dimethylallyl diphosphate. Reaction R01123. No gene is listed for this step.

Lysine biosynthesis, DAP aminotransferase pathway, aspartate => lysine (module M00527, partly present)
(1) L-Aspartate <=> 4-Phospho-L-aspartate. Reaction R00480 (PBN92_00700, PBN92_11805), as in step 1 of module M00018.
(2) 4-Phospho-L-aspartate <=> L-Aspartate 4-semialdehyde. Reaction R02291 (asd), as in step 2 of module M00018.
(3) L-Aspartate 4-semialdehyde <=> (2S,4S)-4-Hydroxy-2,3,4,5-tetrahydrodipicolinate. L-Aspartate 4-semialdehyde + Pyruvate <=> (2S,4S)-4-Hydroxy-2,3,4,5-tetrahydrodipicolinate + H2O (R10147, EC 4.3.3.7). Catalysed by 4-hydroxy-tetrahydrodipicolinate synthase: dapA (PBN92_08930).
(4) (2S,4S)-4-Hydroxy-2,3,4,5-tetrahydrodipicolinate <=> 2,3,4,5-Tetrahydrodipicolinate. 2,3,4,5-Tetrahydrodipicolinate + NAD+ + H2O <=> (2S,4S)-4-Hydroxy-2,3,4,5-tetrahydrodipicolinate + NADH + H+ (R04198, EC 1.17.1.8). Catalysed by 4-hydroxy-tetrahydrodipicolinate reductase: dapB (PBN92_16850). Alternatively: 2,3,4,5-Tetrahydrodipicolinate + NADP+ + H2O <=> (2S,4S)-4-Hydroxy-2,3,4,5-tetrahydrodipicolinate + NADPH + H+ (R04199, EC 1.17.1.8). Catalysed by 4-hydroxy-tetrahydrodipicolinate reductase: dapB.
(5) 2,3,4,5-Tetrahydrodipicolinate <=> LL-2,6-Diaminoheptanedioate. Reaction R07613. No gene is listed for this step.
(6) LL-2,6-Diaminoheptanedioate <=> meso-2,6-Diaminoheptanedioate (R02735, EC 5.1.1.7). Catalysed by diaminopimelate epimerase: dapF (PBN92_02390).
(7) meso-2,6-Diaminoheptanedioate <=> L-Lysine. meso-2,6-Diaminoheptanedioate <=> L-Lysine + CO2 (R00451, EC 4.1.1.20). Catalysed by diaminopimelate decarboxylase: lysA (PBN92_02385).

Petrobactin biosynthesis, spermidine => petrobactin (module M01060, partly present)
(1) 3-Dehydroshikimate <=> 3,4-Dihydroxybenzoate. 3-Dehydroshikimate <=> 3,4-Dihydroxybenzoate + H2O (R01627, EC 4.2.1.118). Catalysed by 3-dehydroshikimate dehydratase: PBN92_17860.
(2) 3,4-Dihydroxybenzoate => (3,4-Dihydroxybenzoyl)adenylate. ATP + 3,4-Dihydroxybenzoate <=> Diphosphate + (3,4-Dihydroxybenzoyl)adenylate (R12576, EC 6.2.1.62). Catalysed by 3,4-dihydroxybenzoate---[aryl-carrier protein] ligase: PBN92_17845.
(3) (3,4-Dihydroxybenzoyl)adenylate => 3,4-Dihydroxybenzoyl-[aryl-carrier protein]. (3,4-Dihydroxybenzoyl)adenylate + Aryl-carrier protein <=> AMP + 3,4-Dihydroxybenzoyl-[aryl-carrier protein] (R12577, EC 6.2.1.62). Catalysed by 3,4-dihydroxybenzoate---[aryl-carrier protein] ligase: PBN92_17845.
(4) New starting compound: Spermidine + Citrate => N-Citryl-spermidine. Spermidine + Citrate + ATP <=> N-Citryl-spermidine + AMP + Diphosphate (R12596, EC 6.3.2.-). Catalysed by spermidine-citrate ligase: PBN92_17835.
(5) N-Citryl-spermidine => N8,N'8-Citryl-bis(spermidine). N-Citryl-spermidine + Spermidine + ATP <=> N8,N'8-Citryl-bis(spermidine) + AMP + Diphosphate (R12598, EC 6.3.2.-). Catalysed by 3,4-dihydroxybenzoyl-citryl-spermidine/N-citryl-spermidine--spermidine ligase: PBN92_17840.
